phosphatidylethanolamine biosynthesis I in an organism or community that the file does not name
Subsystem of C_beijerinckii_13821 (DriesClose/Validation-PaRMMoSaHN), a genome-scale metabolic model of an organism or community that the file does not name. It holds 17 reactions and 1 gene.

1. Phsophatidyl-L-serine carboxy-lyase, EC 4.1.1.65
   H+ + ps_BS => CO2 + Phosphatidylethanolamine  (cytosol)
   Genes: EGBHEG_23055
   KEGG R02055; MetaNetX MNXR107292

2. Phosphatidylserine decarboxylase (n-C12:0), EC 4.1.1.65
   2 H+ + phosphatidylserine didodecanoyl => CO2 + phosphatidylethanolamine didodecanoyl  (cytosol)
   Genes: EGBHEG_23055

3. Phosphatidylserine decarboxylase (n-C14:0), EC 4.1.1.65
   2 H+ + phosphatidylserine ditetradecanoyl => CO2 + phosphatidylethanolamine ditetradecanoyl  (cytosol)
   Genes: EGBHEG_23055

4. Phosphatidylserine decarboxylase (n-C14:1), EC 4.1.1.65
   2 H+ + phosphatidylserine ditetradec-7-enoyl => CO2 + phosphatidylethanolamine ditetradec-7-enoyl  (cytosol)
   Genes: EGBHEG_23055

5. Phosphatidylserine decarboxylase (n-C16:0), EC 4.1.1.65
   2 H+ + phosphatidylserine dihexadecanoyl => CO2 + phosphatidylethanolamine dihexadecanoyl  (cytosol)
   Genes: EGBHEG_23055

6. Phosphatidylserine decarboxylase (n-C16:1), EC 4.1.1.65
   2 H+ + phosphatidylserine dihexadec-9-enoyl => CO2 + phosphatidylethanolamine dihexadec-9enoyl  (cytosol)
   Genes: EGBHEG_23055

7. Phosphatidylserine decarboxylase (n-C18:0), EC 4.1.1.65
   2 H+ + phosphatidylserine dioctadecanoyl => CO2 + phosphatidylethanolamine dioctadecanoyl  (cytosol)
   Genes: EGBHEG_23055

8. Phosphatidylserine decarboxylase (n-C18:1), EC 4.1.1.65
   2 H+ + phosphatidylserine dioctadec-11-enoyl => CO2 + phosphatidylethanolamine dioctadec-11-enoyl  (cytosol)
   Genes: EGBHEG_23055

9. Phosphatidylserine decarboxylase (Ecoli), EC 4.1.1.65
   H+ + phosphatidylserine (Ecoli) => CO2 + Phosphatidylethanolamine (Ecoli)  (cytosol)
   Genes: EGBHEG_23055

10. isoheptadecanoyl-phosphatidylserine decarboxylase, EC 4.1.1.65
   2 H+ + Diisoheptadecanoylphosphatidylserine <=> CO2 + Diisoheptadecanoylphosphatidylethanolamine  (cytosol)
   Genes: EGBHEG_23055

11. anteisoheptadecanoyl-phosphatidylserine decarboxylase, EC 4.1.1.65
   2 H+ + Dianteisoheptadecanoylphosphatidylserine <=> CO2 + Dianteisoheptadecanoylphosphatidylethanolamine  (cytosol)
   Genes: EGBHEG_23055

12. isotetradecanoyl-phosphatidylserine decarboxylase, EC 4.1.1.65
   2 H+ + Diisotetradecanoylphosphatidylserine <=> CO2 + Diisotetradecanoylphosphatidylethanolamine  (cytosol)
   Genes: EGBHEG_23055

13. isopentadecanoyl-phosphatidylserine decarboxylase, EC 4.1.1.65
   2 H+ + Diisopentadecanoylphosphatidylserine <=> CO2 + Diisopentadecanoylphosphatidylethanolamine  (cytosol)
   Genes: EGBHEG_23055

14. anteisopentadecanoyl-phosphatidylserine decarboxylase, EC 4.1.1.65
   2 H+ + Dianteisopentadecanoylphosphatidylserine <=> CO2 + Dianteisopentadecanoylphosphatidylethanolamine  (cytosol)
   Genes: EGBHEG_23055

15. isohexadecanoyl-phosphatidylserine decarboxylase, EC 4.1.1.65
   2 H+ + Diisohexadecanoylphosphatidylserine <=> CO2 + Diisohexadecanoylphosphatidylethanolamine  (cytosol)
   Genes: EGBHEG_23055

16. archaetidylserine decarboxylase, EC 4.1.1.65
   H+ + 2,3-O-phytanyl-sn-glycero-1-phosphoserine => CO2 + 2,3-O-phytanyl-sn-glycero-1-phosphoethanolamine  (cytosol)
   Genes: EGBHEG_23055
   MetaNetX MNXR96051

17. hydroxyarchaetidylserine decarboxylase, EC 4.1.1.65
   H+ + 2-O-(3’-hydroxy)phytanyl-3-O-phytanyl-sn-glycero-l-phosphoserine => CO2 + 2-O-(3’-hydroxy)phytanyl-3-O-phytanyl-sn-glycero-l-phosphoethanolamine  (cytosol)
   Genes: EGBHEG_23055